Tetrahydrobiopterin metabolism in Bacillus cereus VD166
Subsystem of AGORA2 Bacillus cereus VD166, a genome-scale metabolic model of Bacillus cereus VD166, version 2.01. It holds 5 reactions and 8 genes.

- GTP + H2O => 7,8-dihydroneopterin 3-triphosphate(4-) + Formate + H+ in the cytosol. GTP Cyclohydrolase I (EC 3.5.4.16), encoded by 1053240.3.3346_1.peg.
- 7,8-dihydroneopterin 3-triphosphate(4-) => 6-pyruvoyl-5,6,7,8-tetrahydropterin + triphosphate(5-) in the cytosol. 6-Pyruvoyltetrahydropterin Synthase (EC 4.2.3.12), encoded by WP_000368414.1.
- 4a-hydroxytetrahydrobiopterin => 6,7-dihydrobiopterin + H2O in the cytosol. Tetrahydrobiopterin-4A-Carbinolamine Dehydratase, encoded by IK9_RS02685 or WP_000979538.1.
- 6,7-dihydrobiopterin + H+ + NADH => NAD+ + 5,6,7,8-tetrahydrobiopterin in the cytosol. 6, 7-Dihydropteridine Reductase (EC 1.5.1.34), encoded by WP_001170943.1 or WP_002164453.1 or IK9_RS08305 or IK9_RS09795.
- 6,7-dihydrobiopterin + H+ + NADPH => NADP+ + 5,6,7,8-tetrahydrobiopterin in the cytosol. NADPH:6, 7-Dihydropteridine Oxidoreductase Ec:1.5.1.34, encoded by IK9_RS09795 or IK9_RS08305 or WP_002164453.1 or WP_001170943.1.

Genes: WP_001170943.1, WP_002164453.1, IK9_RS08305, IK9_RS09795, 1053240.3.3346_1.peg, WP_000368414.1, IK9_RS02685, WP_000979538.1